Transport [erm, gm] in Saccharomyces cerevisiae S288C
Subsystem of Model Exported from COBRA Toolbox (hongzhonglu/yeast_GEM_multi_omics_analysis), a genome-scale metabolic model of Saccharomyces cerevisiae S288C. It holds 24 reactions.

- diglyceride (1-16:0, 2-16:1) (s_2967) ⇌ diglyceride (1-16:0, 2-16:1) (s_2996) in the cytoplasm. diglyceride (1-16:0, 2-16:1) transport, ER membrane-Golgi membrane, no gene assigned.
- diglyceride (1-16:1, 2-16:1) (s_2969) ⇌ diglyceride (1-16:1, 2-16:1) (s_3000) in the cytoplasm. diglyceride (1-16:1, 2-16:1) transport, ER membrane-Golgi membrane, no gene assigned.
- diglyceride (1-18:0, 2-16:1) (s_2971) ⇌ diglyceride (1-18:0, 2-16:1) (s_3004) in the cytoplasm. diglyceride (1-18:0, 2-16:1) transport, ER membrane-Golgi membrane, no gene assigned.
- diglyceride (1-18:1, 2-16:1) (s_2973) ⇌ diglyceride (1-18:1, 2-16:1) (s_3008) in the cytoplasm. diglyceride (1-18:1, 2-16:1) transport, ER membrane-Golgi membrane, no gene assigned.
- diglyceride (1-16:0, 2-18:1) (s_2968) ⇌ diglyceride (1-16:0, 2-18:1) (s_2998) in the cytoplasm. diglyceride (1-16:0, 2-18:1) transport, ER membrane-Golgi membrane, no gene assigned.
- diglyceride (1-16:1, 2-18:1) (s_2970) ⇌ diglyceride (1-16:1, 2-18:1) (s_3002) in the cytoplasm. diglyceride (1-16:1, 2-18:1) transport, ER membrane-Golgi membrane, no gene assigned.
- diglyceride (1-18:0, 2-18:1) (s_2972) ⇌ diglyceride (1-18:0, 2-18:1) (s_3006) in the cytoplasm. diglyceride (1-18:0, 2-18:1) transport, ER membrane-Golgi membrane, no gene assigned.
- diglyceride (1-18:1, 2-18:1) (s_2974) ⇌ diglyceride (1-18:1, 2-18:1) (s_3010) in the cytoplasm. diglyceride (1-18:1, 2-18:1) transport, ER membrane-Golgi membrane, no gene assigned.
- phosphatidate (1-16:0, 2-16:1) (s_2954) ⇌ phosphatidate (1-16:0, 2-16:1) (s_2993) in the cytoplasm. phosphatidate (1-16:0, 2-16:1) transport, ER membrane-Golgi membrane, no gene assigned.
- phosphatidate (1-16:1, 2-16:1) (s_2956) ⇌ phosphatidate (1-16:1, 2-16:1) (s_2999) in the cytoplasm. phosphatidate (1-16:1, 2-16:1) transport, ER membrane-Golgi membrane, no gene assigned.
- phosphatidate (1-18:0, 2-16:1) (s_2958) ⇌ phosphatidate (1-18:0, 2-16:1) (s_3003) in the cytoplasm. phosphatidate (1-18:0, 2-16:1) transport, ER membrane-Golgi membrane, no gene assigned.
- phosphatidate (1-18:1, 2-16:1) (s_2960) ⇌ phosphatidate (1-18:1, 2-16:1) (s_3007) in the cytoplasm. phosphatidate (1-18:1, 2-16:1) transport, ER membrane-Golgi membrane, no gene assigned.
- phosphatidate (1-16:0, 2-18:1) (s_2955) ⇌ phosphatidate (1-16:0, 2-18:1) (s_2997) in the cytoplasm. phosphatidate (1-16:0, 2-18:1) transport, ER membrane-Golgi membrane, no gene assigned.
- phosphatidate (1-16:1, 2-18:1) (s_2957) ⇌ phosphatidate (1-16:1, 2-18:1) (s_3001) in the cytoplasm. phosphatidate (1-16:1, 2-18:1) transport, ER membrane-Golgi membrane, no gene assigned.
- phosphatidate (1-18:0, 2-18:1) (s_2959) ⇌ phosphatidate (1-18:0, 2-18:1) (s_3005) in the cytoplasm. phosphatidate (1-18:0, 2-18:1) transport, ER membrane-Golgi membrane, no gene assigned.
- phosphatidate (1-18:1, 2-18:1) (s_2961) ⇌ phosphatidate (1-18:1, 2-18:1) (s_3009) in the cytoplasm. phosphatidate (1-18:1, 2-18:1) transport, ER membrane-Golgi membrane, no gene assigned.
- 1-phosphatidyl-1D-myo-inositol (1-16:0, 2-16:1) (s_3118) ⇌ 1-phosphatidyl-1D-myo-inositol (1-16:0, 2-16:1) (s_3358) in the cytoplasm. 1-phosphatidyl-1D-myo-inositol (1-16:0, 2-16:1) transport, ER membrane-Golgi membrane, no gene assigned.
- 1-phosphatidyl-1D-myo-inositol (1-16:1, 2-16:1) (s_3119) ⇌ 1-phosphatidyl-1D-myo-inositol (1-16:1, 2-16:1) (s_3362) in the cytoplasm. 1-phosphatidyl-1D-myo-inositol (1-16:1, 2-16:1) transport, ER membrane-Golgi membrane, no gene assigned.
- 1-phosphatidyl-1D-myo-inositol (1-18:0, 2-16:1) (s_3120) ⇌ 1-phosphatidyl-1D-myo-inositol (1-18:0, 2-16:1) (s_3364) in the cytoplasm. 1-phosphatidyl-1D-myo-inositol (1-18:0, 2-16:1) transport, ER membrane-Golgi membrane, no gene assigned.
- 1-phosphatidyl-1D-myo-inositol (1-18:1, 2-16:1) (s_3121) ⇌ 1-phosphatidyl-1D-myo-inositol (1-18:1, 2-16:1) (s_3366) in the cytoplasm. 1-phosphatidyl-1D-myo-inositol (1-18:1, 2-16:1) transport, ER membrane-Golgi membrane, no gene assigned.
- 1-phosphatidyl-1D-myo-inositol (1-16:0, 2-18:1) (s_3122) ⇌ 1-phosphatidyl-1D-myo-inositol (1-16:0, 2-18:1) (s_3368) in the cytoplasm. 1-phosphatidyl-1D-myo-inositol (1-16:0, 2-18:1) transport, ER membrane-Golgi membrane, no gene assigned.
- 1-phosphatidyl-1D-myo-inositol (1-16:1, 2-18:1) (s_3123) ⇌ 1-phosphatidyl-1D-myo-inositol (1-16:1, 2-18:1) (s_3370) in the cytoplasm. 1-phosphatidyl-1D-myo-inositol (1-16:1, 2-18:1) transport, ER membrane-Golgi membrane, no gene assigned.
- 1-phosphatidyl-1D-myo-inositol (1-18:0, 2-18:1) (s_3124) ⇌ 1-phosphatidyl-1D-myo-inositol (1-18:0, 2-18:1) (s_3372) in the cytoplasm. 1-phosphatidyl-1D-myo-inositol (1-18:0, 2-18:1) transport, ER membrane-Golgi membrane, no gene assigned.
- 1-phosphatidyl-1D-myo-inositol (1-18:1, 2-18:1) (s_3125) ⇌ 1-phosphatidyl-1D-myo-inositol (1-18:1, 2-18:1) (s_3374) in the cytoplasm. 1-phosphatidyl-1D-myo-inositol (1-18:1, 2-18:1) transport, ER membrane-Golgi membrane, no gene assigned.